Acinetobacter_sp._ADP1_SEED_model (yw595/SEED): dTDP-rhamnose synthesis
Organism: Acinetobacter baylyi ADP1
4 reactions and 4 genes.

- Glucose-1-phosphate + TTP <-> PPi + dTDPglucose in the cytosol. dTTP:alpha-D-glucose-1-phosphate thymidylyltransferase (EC 2.7.7.33), encoded by peg.1263.
- dTDPglucose -> H2O + dTDP-4-oxo-6-deoxy-D-glucose in the cytosol. dTDPglucose 4,6-hydro-lyase (EC 4.2.1.46), encoded by peg.1261.
- dTDP-4-oxo-6-deoxy-D-glucose <-> dTDP-4-oxo-L-rhamnose in the cytosol. dTDP-4-dehydro-6-deoxy-D-glucose 3,5-epimerase (EC 5.1.3.13), encoded by peg.1264.
- NADP + dTDP-rhamnose <-> NADPH + H+ + dTDP-4-oxo-L-rhamnose in the cytosol. dTDP-6-deoxy-L-mannose:NADP+ 4-oxidoreductase (EC 1.1.1.133), encoded by peg.1262.